One subsystem of AGORA2 Enterococcus casseliflavus EC10, a genome-scale metabolic model of Enterococcus casseliflavus EC10, version 2.01: 9 reactions and 12 genes.

1. 4-(cytidine 5-diphospho)-2-C-methyl-D-erythritol kinase, EC 2.7.1.148
   4-(cytidine 5-diphospho)-2-C-methyl-D-erythritol + ATP => 2-phospho-4-(cytidine 5-diphospho)-2-C-methyl-D-erythritol + ADP + H+  (cytosol)
   Genes: ECAG_RS15665

2. 1-deoxy-D-xylulose 5-phosphate synthase, EC 4.1.3.37
   Glyceraldehyde 3-phosphate + H+ + Pyruvate => CO2 + 1-deoxy-D-xylulose 5-phosphate  (cytosol)
   Genes: 565654.4.2229.peg or 565654.4.2230.peg

3. geranylgeranyltranstransferase, EC 2.5.1.81
   2-trans,6-trans,10-trans-geranylgeranyl diphosphate(3-) + Isopentenyl diphosphate => all-trans-Pentaprenyl diphosphate + Diphosphate  (cytosol)
   Genes: (ECAG_RS08245 or ECAG_RS15525) or ECAG_RS15520

4. trans-pentaprenyltranstransferase, EC 2.5.1.90
   Isopentenyl diphosphate + all-trans-Pentaprenyl diphosphate => all-trans-Hexaprenyl diphosphate + Diphosphate  (cytosol)
   Genes: (ECAG_RS08245 or ECAG_RS15525) or ECAG_RS15520

5. trans-hexaprenyltranstransferase, EC 2.5.1.30
   all-trans-Hexaprenyl diphosphate + Isopentenyl diphosphate => all-trans-Heptaprenyl diphosphate + Diphosphate  (cytosol)
   Genes: ECAG_RS15520 and (ECAG_RS08245 or ECAG_RS15525)

6. all-trans-Heptaprenyltransferase, EC 2.5.1.90
   all-trans-Heptaprenyl diphosphate + Isopentenyl diphosphate => all-trans-Octaprenyl diphosphate + Diphosphate  (cytosol)

7. dimethylallyl-diphosphate:leachianone-G 2-dimethylallyltransferase
   Dimethylallyl diphosphate + Leachianone G <=> Diphosphate + Sophoraflavanone G  (cytosol)
   Genes: ECAG_RS00190

8. dimethylallyl-diphosphate:naringenin 8-dimethylallyltransferase
   Dimethylallyl diphosphate + Naringenin <=> Flavaprenin + Diphosphate  (cytosol)
   Genes: WP_005226546.1 or WP_005230333.1 or ECAG_RS15495

9. S-prenyl-L-cysteine:oxygen oxidoreductase
   H2O + O2 + Prenyl-L-cysteine => L-cysteine + Hydrogen peroxide + Prenal  (cytosol)
   Genes: msrA or WP_010747721.1 or msrA

Genes: ECAG_RS15665, 565654.4.2229.peg, 565654.4.2230.peg, ECAG_RS08245, ECAG_RS15525, ECAG_RS15520, ECAG_RS00190, WP_005226546.1, WP_005230333.1, ECAG_RS15495, msrA, WP_010747721.1

Subsystem: Terpenoid backbone biosynthesis